749219.3 (emmamglass/PATHGENN): Fatty acid biosynthesis
Organism: Moraxella catarrhalis RH4
39 reactions and 16 genes.
The model file names no subsystems; reactions are grouped by the subsystem or pathway that their identifiers have in BiGG, VMH, KEGG or MetaCyc, so a group may be only a fragment of its pathway.
Gene identifiers with a prefix, such as mcat:MC25239_01346, appear to be sequence matches in KEGG and can belong to other species.

reaction | equation | compartment | EC | gene rule | PMID
rxn37337_c: Acyl-Coenzyme A Ligase | Palmitate + ATP + CoA -> Palmitoyl-CoA + PPi + AMP + H+ | cytosol | 6.2.1.3 | mcat:MC25239_01346 or mct:MCR_1389 or bgm:CAL15_20670 | -
rxn31257_c: (3R)-3-Hydroxypalmitoyl-[acyl-carrier-protein]:NADP+ oxidoreductase | R-3-hydroxypalmitoyl-acyl-carrierprotein- + NADP + 2 H+ <-> NADPH + 3-oxohexadecanoyl-acp | cytosol | 1.1.1.100, 2.3.1.85, 2.3.1.86 | mct:MCR_0461 or hqi:H9L05_06265 or dmi:Desmer_1773 or mct:MCR_1553 | -
rxn31276_c: 3-oxoacyl-[acyl-carrier-protein] synthase | Myristoyl-ACP + Malonyl-acyl-carrierprotein- <-> 3-oxohexadecanoyl-acp + CO2 + ACP | cytosol | 2.3.1.179, 2.3.1.180, 2.3.1.41 | mct:MCR_0224 or mct:MCR_1846 | -
rxn38482_c: 3-oxo-hexanoyl-[acyl-carrier protein] synthase | Butyryl-ACP + Malonyl-acyl-carrierprotein- <-> CO2 + 3-Oxohexanoyl-[acp] + ACP | cytosol | 2.3.1.179, 2.3.1.180, 2.3.1.41 | mct:MCR_0224 or mct:MCR_1846 | -
rxn38484_c: 3-Hydroxyhexanoyl-[Acyl-Carrier Protein] Reductase | D-3-Hydroxyhexanoyl-[acp] + NADP <-> NADPH + 3-Oxohexanoyl-[acp] | cytosol | 1.1.1.100, 2.3.1.85, 2.3.1.86 | mct:MCR_0461 or hqi:H9L05_06265 or dmi:Desmer_1773 or mct:MCR_1553 | -
rxn38486_c: 3-oxo-decanoyl-[acyl-carrier protein] synthase | Octanoyl-ACP + Malonyl-acyl-carrierprotein- <-> 3-oxodecanoyl-acp + CO2 + ACP | cytosol | 2.3.1.179, 2.3.1.180, 2.3.1.41 | mct:MCR_0224 or mct:MCR_1846 | -
rxn31255_c: (3R)-3-Hydroxydecanoyl-[acyl-carrier-protein]:NADP+ oxidoreductase | (R)-3-Hydroxydecanoyl-[acyl-carrier protein] + NADP <-> NADPH + H+ + 3-oxodecanoyl-acp | cytosol | 1.1.1.100, 2.3.1.85, 2.3.1.86 | mct:MCR_0461 or hqi:H9L05_06265 or dmi:Desmer_1773 or mct:MCR_1553 | -
rxn38490_c: Beta-Ketoacyl-Acp Synthetase | Dodecanoyl-ACP + Malonyl-acyl-carrierprotein- <-> 3-oxotetradecanoyl-acp + CO2 + ACP | cytosol | 2.3.1.179, 2.3.1.180, 2.3.1.41 | mct:MCR_0224 or mct:MCR_1846 | -
rxn38492_c: 3-Oxo-Meristoyl-[Acyl-Carrier Protein] Reductase | HMA + NADP <-> NADPH + 3-oxotetradecanoyl-acp | cytosol | 1.1.1.100, 2.3.1.85, 2.3.1.86 | mct:MCR_0461 or hqi:H9L05_06265 or dmi:Desmer_1773 or mct:MCR_1553 | -
rxn38485_c: 3-oxo-octanoyl-[acyl-carrier protein] synthase | Hexanoyl-ACP + H+ + Malonyl-acyl-carrierprotein- <-> 3-oxooctanoyl-acp + CO2 + ACP | cytosol | 2.3.1.179, 2.3.1.180, 2.3.1.41 | mct:MCR_0224 or mct:MCR_1846 | -
rxn31256_c: (3R)-3-Hydroxyoctanoyl-[acyl-carrier-protein]:NADP+ oxidoreductase | (R)-3-Hydroxyoctanoyl-[acyl-carrier protein] + NADP <-> NADPH + H+ + 3-oxooctanoyl-acp | cytosol | 1.1.1.100, 2.3.1.85, 2.3.1.86 | mct:MCR_0461 or hqi:H9L05_06265 or dmi:Desmer_1773 or mct:MCR_1553 | -
rxn37965_c: Acetoacetyl-[Acyl-Carrier Protein] Synthase | Acetyl-ACP + Malonyl-acyl-carrierprotein- <-> Acetoacetyl-ACP + CO2 + ACP | cytosol | 2.3.1.179, 2.3.1.180, 2.3.1.41 | mct:MCR_0224 or mct:MCR_1846 | -
rxn31254_c: (3R)-3-Hydroxybutanoyl-[acyl-carrier protein]:NADP+ oxidoreductase | (R)-3-Hydroxybutanoyl-[acyl-carrier protein] + NADP <-> NADPH + Acetoacetyl-ACP | cytosol | 1.1.1.100, 2.3.1.85, 2.3.1.86 | mct:MCR_0461 or hqi:H9L05_06265 or dmi:Desmer_1773 or mct:MCR_1553 | -
rxn38487_c: 3-oxo-dodecanoyl-[acyl-carrier protein] synthase | Decanoyl-ACP + Malonyl-acyl-carrierprotein- <-> 3-oxododecanoyl-acp + CO2 + ACP | cytosol | 2.3.1.179, 2.3.1.180, 2.3.1.41 | mct:MCR_0224 or mct:MCR_1846 | -
rxn38489_c: 3-Oxo-Dodecanoyl-[Acyl-Carrier Protein] Reductase | D-3-Hydroxydodecanoyl-[acp] + NADP <-> NADPH + 3-oxododecanoyl-acp | cytosol | 1.1.1.100, 2.3.1.85, 2.3.1.86 | mct:MCR_0461 or hqi:H9L05_06265 or dmi:Desmer_1773 or mct:MCR_1553 | -
rxn30096_c: 3-Oxoacyl-[Acyl-Carrier-Protein] Synthase Homolog | hexadecanoyl-acp + H+ + Malonyl-acyl-carrierprotein- <-> 3-Oxostearoyl-[acp] + CO2 + ACP | cytosol | 2.3.1.-, 2.3.1.179, 2.3.1.41 | mct:MCR_0224 or mct:MCR_1846 | -
rxn30156_c: FabD | H+ + Malonyl-CoA + ACP <-> CoA + Malonyl-acyl-carrierprotein- | cytosol | 2.3.1.39, 2.3.1.85, 2.3.1.86 | mct:MCR_1554 | -
rxn38011_c: ACCOACr | ATP + Acetyl-CoA + H2CO3 -> Malonyl-CoA + ADP + Phosphate + H+ | cytosol | 6.4.1.2 | mct:MCR_0840 or mct:MCR_1424 or mct:MCR_1612 or mct:MCR_0841 | -
rxn31323_c: Fatty-Acid Synthase | (R)-3-Hydroxyoctanoyl-[acyl-carrier protein] <-> (2E)-Octenoyl-[acp] + H2O | cytosol | 2.3.1.85, 2.3.1.86, 4.2.1.58 | mct:MCR_0548 | -
rxn34718_c: Enoyl-[Acyl-Carrier-Protein] Reductase (Nadph) (N-C8:0) | NADPH + H+ + (2E)-Octenoyl-[acp] <-> NADP + Octanoyl-ACP | cytosol | 1.3.1.10, 1.3.1.39, 2.3.1.85 | mct:MCR_1078 | -
rxn25746_c: Trans Oct-2-Enoyl-[Acp] Reductase | NAD + Octanoyl-ACP <-> NADH + H+ + (2E)-Octenoyl-[acp] | cytosol | 1.3.1.9, 2.3.1.86 | mct:MCR_1078 | -
rxn31322_c: Fatty-Acid Synthase | D-3-Hydroxyhexanoyl-[acp] <-> (2E)-Hexenoyl-[acp] + H2O | cytosol | 2.3.1.85, 2.3.1.86, 4.2.1.58 | mct:MCR_0548 | -
rxn34717_c: Enoyl-[Acyl-Carrier-Protein] Reductase (Nadph) (N-C6:0) | NADPH + H+ + (2E)-Hexenoyl-[acp] <-> NADP + Hexanoyl-ACP | cytosol | 1.3.1.10, 1.3.1.39, 2.3.1.85 | mct:MCR_1078 | -
rxn25745_c: Trans Hex-2-Enoyl-[Acp]-Reductase | NAD + Hexanoyl-ACP <-> NADH + H+ + (2E)-Hexenoyl-[acp] | cytosol | 1.3.1.9, 2.3.1.86 | mct:MCR_1078 | -
rxn31324_c: Fatty-Acid Synthase | (R)-3-Hydroxydecanoyl-[acyl-carrier protein] <-> (2E)-Decenoyl-[acp] + H2O + H+ | cytosol | 2.3.1.85, 2.3.1.86, 4.2.1.58 | mct:MCR_0548 | -
rxn31272_c: 2enoyl-acp reductase (c10:0) | NAD + Decanoyl-ACP <-> NADH + 2 H+ + (2E)-Decenoyl-[acp] | cytosol | 1.3.1.9, 2.3.1.86 | mct:MCR_1078 | -
rxn34709_c: Enoyl-[Acyl-Carrier-Protein] Reductase (Nadph) (N-C10:0) | NADPH + 2 H+ + (2E)-Decenoyl-[acp] <-> NADP + Decanoyl-ACP | cytosol | 1.3.1.10, 2.3.1.85 | mct:MCR_1078 | -
rxn31321_c: Crotonoyl-[Acyl-Carrier-Protein] Hydratase | (R)-3-Hydroxybutanoyl-[acyl-carrier protein] <-> But-2-enoyl-[acyl-carrier protein] + H2O | cytosol | 4.2.1.58 | mct:MCR_0548 | -
rxn31253_c: 2enoyl-acp reductase (c4:0) | NAD + Butyryl-ACP <-> NADH + 2 H+ + But-2-enoyl-[acyl-carrier protein] | cytosol | 1.3.1.9, 2.3.1.86 | mct:MCR_1078 | -
rxn34716_c: Enoyl-[Acyl-Carrier-Protein] Reductase (Nadph) (N-C4:0) | NADPH + 2 H+ + But-2-enoyl-[acyl-carrier protein] <-> NADP + Butyryl-ACP | cytosol | 1.3.1.10 | mct:MCR_1078 | -
rxn31325_c: Fatty-Acid Synthase | D-3-Hydroxydodecanoyl-[acp] <-> (2E)-Dodecenoyl-[acp] + H2O | cytosol | 2.3.1.85, 2.3.1.86, 4.2.1.58 | mct:MCR_0548 | -
rxn25749_c: Trans Dodec-2-Enoyl-[Acp] Reductase | NAD + Dodecanoyl-ACP <-> NADH + 2 H+ + (2E)-Dodecenoyl-[acp] | cytosol | 1.3.1.9, 2.3.1.86 | mct:MCR_1078 | -
rxn34710_c: Enoyl-[Acyl-Carrier-Protein] Reductase (Nadph) (N-C12:0) | NADPH + 2 H+ + (2E)-Dodecenoyl-[acp] <-> NADP + Dodecanoyl-ACP | cytosol | 1.3.1.10, 1.3.1.39, 2.3.1.85 | mct:MCR_1078 | -
rxn31326_c: Fatty-Acid Synthase | HMA <-> (2E)-Tetradecenoyl-[acp] + H2O | cytosol | 2.3.1.85, 2.3.1.86, 4.2.1.59 | mct:MCR_0548 | -
rxn31275_c: C-acyltransferase(decarboxylating, oxoacyl- and enoyl-reducing) | NAD + Myristoyl-ACP <-> NADH + 2 H+ + (2E)-Tetradecenoyl-[acp] | cytosol | 1.3.1.9, 2.3.1.86 | mct:MCR_1078 | -
rxn30116_c: C-acyltransferase(decarboxylating, oxoacyl- and enoyl-reducing and | NADP + Myristoyl-ACP <-> NADPH + 2 H+ + (2E)-Tetradecenoyl-[acp] | cytosol | 1.3.1.10, 2.3.1.85 | mct:MCR_1078 | -
rxn31327_c: Fatty-Acid Synthase | 2 H+ + R-3-hydroxypalmitoyl-acyl-carrierprotein- <-> (2E)-Hexadecenoyl-[acp] + H2O | cytosol | 2.3.1.85, 2.3.1.86, 4.2.1.61 | mct:MCR_0548 | -
rxn31887_c: Hexadecanoyl-[Acyl-Carrier Protein:Malonyl-Coa | NADPH + H+ + (2E)-Hexadecenoyl-[acp] <-> NADP + hexadecanoyl-acp | cytosol | 1.3.1.10, 2.3.1.85 | mct:MCR_1078 | -
rxn31277_c: 2enoyl-acp reductase (c16:0) | NAD + hexadecanoyl-acp <-> NADH + H+ + (2E)-Hexadecenoyl-[acp] | cytosol | 1.3.1.9, 2.3.1.86 | mct:MCR_1078 | -